Lactobacillus reuteri strain I49 (Tjmoutinho/Lactobacillus): Pyruvate metabolism
Organism: Limosilactobacillus reuteri
8 reactions and 13 genes.
The model file names no subsystems; reactions are grouped by the subsystem or pathway that their identifiers have in BiGG, VMH, KEGG or MetaCyc, so a group may be only a fragment of its pathway.

1. (R)-Lactate:ferricytochrome-c 2-oxidoreductase (rxn00146_c), EC 1.1.2.4
   2 Cytochrome c3+ + D-Lactate <-> Pyruvate + 2 H+ + 2 Cytochrome c2+  (cytosol)
   Genes: 1598_._258_._peg_._1285 or 1598_._258_._peg_._1665 or 1598_._258_._peg_._399

2. ATP:pyruvate,water phosphotransferase (rxn00147_c), EC 2.7.9.2
   H2O + ATP + Pyruvate -> Phosphate + AMP + Phosphoenolpyruvate + 3 H+  (cytosol)
   Genes: 1598_._258_._peg_._1854

3. (R)-Lactate:NAD+ oxidoreductase (rxn00500_c), EC 1.1.1.28
   NAD + D-Lactate <-> NADH + Pyruvate + H+  (cytosol)
   Genes: (1598_._258_._peg_._1285 or 1598_._258_._peg_._1665 or 1598_._258_._peg_._399) or (1598_._258_._peg_._1285 or 1598_._258_._peg_._1665 or 1598_._258_._peg_._399)

4. (S)-Lactate:ferricytochrome-c 2-oxidoreductase (rxn00145_c), EC 1.1.2.3
   2 Cytochrome c3+ + L-Lactate <-> Pyruvate + 2 H+ + 2 Cytochrome c2+  (cytosol)
   Genes: 1598_._258_._peg_._1549 or 1598_._258_._peg_._1813 or 1598_._258_._peg_._425 or 1598_._258_._peg_._550 or 1598_._258_._peg_._926

5. oxaloacetate carboxy-lyase (pyruvate-forming) (rxn00162_c), EC 1.1.1.38, 1.1.1.40, 4.1.1.112
   Oxaloacetate + H+ -> CO2 + Pyruvate  (cytosol)
   Genes: 1598_._258_._peg_._557

6. (S)-malate:NAD+ oxidoreductase (decarboxylating) (rxn00159_c), EC 1.1.1.38, 1.1.1.39
   NAD + L-Malate -> NADH + CO2 + Pyruvate  (cytosol)
   Genes: 1598_._258_._peg_._1171

7. diphosphate:acetate phosphotransferase (rxn00230_c), EC 2.7.2.12
   PPi + Acetate <-> Phosphate + Acetylphosphate  (cytosol)
   Genes: 1598_._258_._peg_._131

8. (S)-lactate acetaldehyde-lyase (formate-forming) (rxn00542_c), EC 4.1.2.36
   L-Lactate <-> Formate + Acetaldehyde  (cytosol)
   Genes: 1598_._258_._peg_._1737

Genes: 1598_._258_._peg_._1285, 1598_._258_._peg_._1665, 1598_._258_._peg_._399, 1598_._258_._peg_._1854, 1598_._258_._peg_._557, 1598_._258_._peg_._1549, 1598_._258_._peg_._1813, 1598_._258_._peg_._425, 1598_._258_._peg_._550, 1598_._258_._peg_._926, 1598_._258_._peg_._1171, 1598_._258_._peg_._131, 1598_._258_._peg_._1737